One subsystem of Path2Models BMID000000140472, a genome-scale metabolic model of Staphylococcus aureus (strain USA300 / TCH1516): 14 reactions and 16 genes.
The model assigns no subsystems; reactions are grouped by the KEGG pathway of their KEGG reaction, so a group may be only a fragment of its pathway. Arrows are two-way because the pipeline did not curate directions.

1. D-fructose-1,6-bisphosphate D-glyceraldehyde-3-phosphate-lyase (glycerone-phosphate-forming), EC 4.1.2.13
   D-fructofuranose 1,6-bisphosphate(4-) <=> D-glyceraldehyde 3-phosphate + glycerone phosphate  (intracellular)
   Genes: USA300HOU_2113 or USA300HOU_2599

2. D-glyceraldehyde-3-phosphate aldose-ketose-isomerase, EC 5.3.1.1
   glycerone phosphate <=> D-glyceraldehyde 3-phosphate  (intracellular)
   Genes: USA300HOU_0804

3. D-Fructose 1-phosphate D-glyceraldehyde-3-phosphate-lyase, EC 4.1.2.13
   D-glyceraldehyde + glycerone phosphate <=> D-fructofuranose 1-phosphate(2-)  (intracellular)
   Genes: USA300HOU_2113 or USA300HOU_2599

4. Protein-N(pai)-phosphohistidine:sugar N(pai)-phosphotransferase, EC 2.7.1.69
   2 H(+) + Protein histidine + D-fructofuranose 1-phosphate(2-) <=> beta-D-fructofuranose + Protein N(pi)-phospho-L-histidine  (intracellular)
   Genes: USA300HOU_0723 or USA300HOU_2641

5. Protein-N(pai)-phosphohistidine:sugar N(pai)-phosphotransferase, EC 2.7.1.69
   2 H(+) + Protein histidine + D-sorbitol-6-phosphate <=> D-mannitol + Protein N(pi)-phospho-L-histidine  (intracellular)
   Genes: USA300HOU_2146 or USA300HOU_2148

6. D-Glucitol:NAD+ 2-oxidoreductase, EC 1.1.1.12, 1.1.1.14, 1.1.1.15, 1.1.1.9
   H(+) + NADH(2-) + beta-D-fructofuranose <=> D-glucitol + NAD(+)  (intracellular)
   Genes: USA300HOU_0259 or USA300HOU_0261

7. D-Mannitol-1-phosphate:NAD+ 5-oxidoreductase, EC 1.1.1.140, 1.1.1.17
   H(+) + NADH(2-) + beta-D-fructofuranose 6-phosphate(2-) <=> NAD(+) + D-sorbitol-6-phosphate  (intracellular)
   Genes: USA300HOU_2149

8. ATP:D-fructose 6-phosphotransferase, EC 2.7.1.1, 2.7.1.4
   H(+) + ADP + beta-D-fructofuranose 6-phosphate(2-) <=> beta-D-fructofuranose + ATP  (intracellular)
   Genes: USA300HOU_2037

9. ATP:D-fructose 1-phosphotransferase, EC 2.7.1.3
   H(+) + ADP + D-fructofuranose 1-phosphate(2-) <=> beta-D-fructofuranose + ATP  (intracellular)
   Genes: USA300HOU_0723 or USA300HOU_2641

10. ATP:D-fructose-1-phosphate 6-phosphotransferase, EC 2.7.1.56
   H(+) + D-fructofuranose 1,6-bisphosphate(4-) + ADP <=> ATP + D-fructofuranose 1-phosphate(2-)  (intracellular)
   Genes: USA300HOU_0722

11. ATP:D-fructose-6-phosphate 1-phosphotransferase, EC 2.7.1.11
   H(+) + D-fructofuranose 1,6-bisphosphate(4-) + ADP <=> ATP + beta-D-fructofuranose 6-phosphate(2-)  (intracellular)
   Genes: USA300HOU_1685 or USA300HOU_2505

12. D-Fructose-1,6-bisphosphate 1-phosphohydrolase, EC 3.1.3.11
   H2O + D-fructofuranose 1,6-bisphosphate(4-) <=> beta-D-fructofuranose 6-phosphate(2-) + phosphate  (intracellular)
   Genes: USA300HOU_2505 or USA300HOU_1685

13. D-mannose-6-phosphate aldose-ketose-isomerase, EC 5.3.1.8
   beta-D-fructofuranose 6-phosphate(2-) <=> D-mannopyranose 6-phosphate(2-)  (intracellular)
   Genes: USA300HOU_2132 or USA300HOU_2642

14. diphosphate:D-fructose-6-phosphate 1-phosphotransferase, EC 2.7.1.90
   H(+) + D-fructofuranose 1,6-bisphosphate(4-) + phosphate <=> diphosphate(3-) + beta-D-fructofuranose 6-phosphate(2-)  (intracellular)
   Genes: USA300HOU_1685 or USA300HOU_2505

Subsystem: Fructose and mannose metabolism